Pathway: One carbon pool by folate - Mycobacterium tuberculosis Haarlem/NITR202
KEGG pathway mtuh00670
Organism: Mycobacterium tuberculosis Haarlem/NITR202 (Prokaryotes > Bacteria > Actinomycetota > Mycobacterium)
Genes are placed on KEGG's reference pathway by orthology. The organism may not use every step.
Class: Metabolism > Metabolism of cofactors and vitamins

C1-unit interconversion, prokaryotes (module M00140, partly present)
Step 1: Tetrahydrofolate <=> 5,10-Methylenetetrahydrofolate. 5,10-Methylenetetrahydrofolate + Glycine + H2O <=> Tetrahydrofolate + L-Serine (R00945, EC 2.1.2.1). Catalysed by glycine hydroxymethyltransferase: glyA (I917_07770).
Step 2: 5,10-Methylenetetrahydrofolate <=> 5,10-Methenyltetrahydrofolate. 5,10-Methylenetetrahydrofolate + NADP+ <=> 5,10-Methenyltetrahydrofolate + NADPH (R01220, EC 1.5.1.5). Catalysed by methylenetetrahydrofolate dehydrogenase (NADP+) / methenyltetrahydrofolate cyclohydrolase: I917_23600.
Step 3: 5,10-Methenyltetrahydrofolate <=> 10-Formyltetrahydrofolate. 5,10-Methenyltetrahydrofolate + H2O <=> 10-Formyltetrahydrofolate + H+ (R01655, EC 3.5.4.9). Catalysed by methylenetetrahydrofolate dehydrogenase (NADP+) / methenyltetrahydrofolate cyclohydrolase: I917_23600.
Step 4: 10-Formyltetrahydrofolate <=> Tetrahydrofolate. Reaction R00943. No gene is listed for this step.

Methionine degradation (module M00035, partly present)
Step 1: L-Methionine => S-Adenosyl-L-methionine. Orthophosphate + Diphosphate + S-Adenosyl-L-methionine <=> ATP + L-Methionine + H2O (R00177, EC 2.5.1.6). Catalysed by S-adenosylmethionine synthetase: I917_09875.
Step 2: S-Adenosyl-L-methionine => S-Adenosyl-L-homocysteine. Reaction R04858. No gene is listed for this step.
Step 3: S-Adenosyl-L-homocysteine => L-Homocysteine. S-Adenosyl-L-homocysteine + H2O <=> Adenosine + L-Homocysteine (R00192, EC 3.13.2.1). Catalysed by adenosylhomocysteinase: I917_22815.
Step 4: L-Serine + L-Homocysteine => L-Cystathionine. Reaction R01290. No gene is listed for this step.

Further reactions
- 5-Methyltetrahydrofolate <=> Tetrahydrofolate. 5-Methyltetrahydrofolate + L-Homocysteine <=> Tetrahydrofolate + L-Methionine (R00946, EC 2.1.1.13). Catalysed by 5-methyltetrahydrofolate--homocysteine methyltransferase: I917_14920, I917_14925.
- Tetrahydrofolate <=> 5,10-Methylenetetrahydrofolate. [Protein]-S8-aminomethyldihydrolipoyllysine + Tetrahydrofolate <=> Dihydrolipoylprotein + 5,10-Methylenetetrahydrofolate + Ammonia (R04125, EC 2.1.2.10). Catalysed by glycine cleavage system T protein (aminomethyltransferase): gcvT (I917_15530).
- 5,10-Methylenetetrahydrofolate <=> Dihydrofolate. dUMP + 5,10-Methylenetetrahydrofolate <=> Dihydrofolate + dTMP (R02101, EC 2.1.1.45). Catalysed by thymidylate synthase: thyA (I917_19370).
- Dihydrofolate <=> Tetrahydrofolate. Tetrahydrofolate + NAD+ <=> Dihydrofolate + NADH + H+ (R00936, EC 1.5.1.3). Catalysed by dihydrofolate reductase: I917_19365.
- Dihydrofolate <=> Tetrahydrofolate. Tetrahydrofolate + NADP+ <=> Dihydrofolate + NADPH + H+ (R00939, EC 1.5.1.3). Catalysed by dihydrofolate reductase: I917_19365.
- 5,10-Methylenetetrahydrofolate <=> Tetrahydrofolate. 5,10-Methylenetetrahydrofolate + dUMP + NADPH + H+ <=> Tetrahydrofolate + dTMP + NADP+ (R06613, EC 2.1.1.148). Catalysed by thymidylate synthase (FAD): thyX (I917_19310).
- 5,10-Methenyltetrahydrofolate => Folinic acid. Folinic acid <=> 5,10-Methenyltetrahydrofolate + H2O (R02300, EC 2.1.2.10). Catalysed by glycine cleavage system T protein (aminomethyltransferase): gcvT.
- Folinic acid => 5,10-Methenyltetrahydrofolate. ATP + Folinic acid + H+ <=> ADP + Orthophosphate + 5,10-Methenyltetrahydrofolate (R02301, EC 6.3.3.2). Catalysed by 5-formyltetrahydrofolate cyclo-ligase: I917_07010.
- 5,10-Methenyltetrahydrofolate => Tetrahydrofolate. 5'-Phosphoribosylglycinamide + 5,10-Methenyltetrahydrofolate + H2O <=> 5'-Phosphoribosyl-N-formylglycinamide + Tetrahydrofolate (R04326, EC 2.1.2.2). Catalysed by phosphoribosylglycinamide formyltransferase 1: purN (I917_06735).
- 10-Formyltetrahydrofolate => Tetrahydrofolate. 10-Formyltetrahydrofolate + H2O <=> Formate + Tetrahydrofolate (R00944, EC 3.5.1.10). Catalysed by formyltetrahydrofolate deformylase: purU (I917_20810).
- 10-Formyltetrahydrofolate <=> Tetrahydrofolate. 10-Formyltetrahydrofolate + 5'-Phosphoribosylglycinamide <=> Tetrahydrofolate + 5'-Phosphoribosyl-N-formylglycinamide (R04325, EC 2.1.2.2). Catalysed by phosphoribosylglycinamide formyltransferase 1: purN.
- L-Homocysteine => L-Methionine. S-Methyl-L-methionine + L-Homocysteine <=> 2 L-Methionine (R11063, EC 2.1.1.10). Catalysed by homocysteine S-methyltransferase: mmuM (I917_17355).
- Folate => Tetrahydrofolate. Tetrahydrofolate + 2 NAD+ <=> Folate + 2 NADH + 2 H+ (R00937, EC 1.5.1.3). Catalysed by dihydrofolate reductase: I917_19365.
- Folate => Tetrahydrofolate. Tetrahydrofolate + 2 NADP+ <=> Folate + 2 NADPH + 2 H+ (R00940, EC 1.5.1.3). Catalysed by dihydrofolate reductase: I917_19365.
- Folate <=> Dihydrofolate. Dihydrofolate + NAD+ <=> Folate + NADH + H+ (R02235, EC 1.5.1.3). Catalysed by dihydrofolate reductase: I917_19365.
- Folate <=> Dihydrofolate. Dihydrofolate + NADP+ <=> Folate + NADPH + H+ (R02236, EC 1.5.1.3). Catalysed by dihydrofolate reductase: I917_19365.

Other genes on the map
- I917_03315: dihydrolipoamide dehydrogenase [K00382; EC 1.8.1.4]
- I917_12975: glycine cleavage system protein H [K02437]
